One subsystem of AGORA2 Streptococcus mutans TCI 153, a genome-scale metabolic model of Streptococcus mutans TCI 153, version 2.01: 18 reactions and 3 genes.

- L-alanyl-L-aspartate + Water <=> L-alanine + L-aspartate in the cytosol. Hydrolysis of L-alanyl-L-aspartate (EC 3.4.11.23), encoded by (K7M_RS0107030 or WP_002262966.1) or K7M_RS0108300.
- L-alanyl-L-glutamine + Water <=> L-alanine + L-glutamine in the cytosol. Hydrolysis of L-alanyl-L-glutamine (EC 3.4.11.23), encoded by (WP_002262966.1 or K7M_RS0107030) or K7M_RS0108300.
- L-alanyl-L-glutamate + Water <=> L-alanine + L-glutamate in the cytosol. Hydrolysis of L-alanyl-L-glutamate (EC 3.4.11.23), encoded by (WP_002262966.1 or K7M_RS0107030) or K7M_RS0108300.
- L-alanylglycine + Water <=> L-alanine + Glycine in the cytosol. Hydrolysis of L-alanylglycine (EC 3.4.11.23), encoded by (K7M_RS0107030 or WP_002262966.1) or K7M_RS0108300.
- L-alanyl-L-histidine + Water <=> L-alanine + L-histidine in the cytosol. Hydrolysis of L-alanyl-L-histidine (EC 3.4.11.23), encoded by (WP_002262966.1 or K7M_RS0107030) or K7M_RS0108300.
- L-alanyl-L-leucine + Water <=> L-alanine + L-leucine in the cytosol. Hydrolysis of L-alanyl-L-leucine (EC 3.4.11.23), encoded by (K7M_RS0107030 or WP_002262966.1) or K7M_RS0108300.
- L-alanyl-L-threonine + Water <=> L-alanine + L-threonine in the cytosol. Hydrolysis of L-alanyl-L-threonine (EC 3.4.11.23), encoded by (K7M_RS0107030 or WP_002262966.1) or K7M_RS0108300.
- Water + L-methionyl-L-alanine <=> L-alanine + L-methionine in the cytosol. Hydrolysis of L-methionyl-L-alanine (EC 3.4.11.23), encoded by (K7M_RS0107030 or WP_002262966.1) or K7M_RS0108300.
- Glycyl-L-methionine + Water <=> Glycine + L-methionine in the cytosol. Hydrolysis of Glycyl-L-methionine (EC 3.4.11.23), encoded by (K7M_RS0107030 or WP_002262966.1) or K7M_RS0108300.
- Glycyl-L-asparagine + Water <=> L-asparagine + Glycine in the cytosol. Hydrolysis of Glycyl-L-asparagine (EC 3.4.11.23), encoded by (K7M_RS0107030 or WP_002262966.1) or K7M_RS0108300.
- Glycyl-L-aspartate + Water <=> L-aspartate + Glycine in the cytosol. Hydrolysis of Glycyl-L-aspartate (EC 3.4.11.23), encoded by (WP_002262966.1 or K7M_RS0107030) or K7M_RS0108300.
- Glycyl-L-glutamine + Water <=> L-glutamine + Glycine in the cytosol. Hydrolysis of Glycyl-L-glutamine (EC 3.4.11.23), encoded by (WP_002262966.1 or K7M_RS0107030) or K7M_RS0108300.
- Glycyl-L-glutamate + Water <=> L-glutamate + Glycine in the cytosol. Hydrolysis of Glycyl-L-glutamate (EC 3.4.11.23), encoded by (K7M_RS0107030 or WP_002262966.1) or K7M_RS0108300.
- Glycylleucine + Water <=> Glycine + L-leucine in the cytosol. Hydrolysis of Glycylleucine (EC 3.4.11.2), encoded by (K7M_RS0107030 or WP_002262966.1) or K7M_RS0108300.
- Glycylphenylalanine + Water <=> Glycine + L-phenylalanine in the cytosol. Hydrolysis of Glycylphenylalanine (EC 3.4.11.2), encoded by (WP_002262966.1 or K7M_RS0107030) or K7M_RS0108300.
- Glycylproline + Water <=> Glycine + L-proline in the cytosol. Hydrolysis of Prolylglycine (EC 3.4.13.18), encoded by (WP_002262966.1 or K7M_RS0107030) or K7M_RS0108300.
- Glycyl-L-tyrosine + Water <=> Glycine + L-tyrosine in the cytosol. Hydrolysis of Glycyl-L-tyrosine (EC 3.4.11.23), encoded by (WP_002262966.1 or K7M_RS0107030) or K7M_RS0108300.
- Gly-Cys + Water => L-cysteine + Glycine in the cytosol. Gly-Cys aminopeptidase, encoded by (WP_002262966.1 or K7M_RS0107030) or K7M_RS0108300.

Genes: K7M_RS0107030, WP_002262966.1, K7M_RS0108300

Subsystem: Peptide metabolism